flaviolin dimer and mompain biosynthesis in Streptomyces coelicolor A3(2)
Subsystem of scoGEM, a genome-scale metabolic model of Streptomyces coelicolor A3(2). It holds 5 reactions and 5 genes.
The model file names no subsystems; reactions are grouped by the subsystem or pathway that their identifiers have in BiGG, VMH, KEGG or MetaCyc, so a group may be only a fragment of its pathway.

reaction | equation | compartment | EC | gene rule | PMID
1,3,6,8-tetrahydroxynaphthalene synthase | 5 H+ + 5 Malonyl-CoA → 5 CO2 + 5 CoA + H2O + 1,3,6,8-naphthalenetetrol | cytoplasm | 2.3.1.233 | SCO1206 or SCO7671 | -
1,3,6,8-tetrahydroxynaphthalene monooxygenase (quinone-forming) | 1,3,6,8-naphthalenetetrol + O2 → flaviolin + H2O + H+ | cytoplasm | - | SCO1208 | -
3,3'-biflaviolin synthase | 2 flaviolin + H+ + NADPH + O2 → 3,3'-biflaviolin + 2 H2O + NADP+ | cytoplasm | 1.14.21.7 | SCO6998 or SCO1207 | -
3,8'-biflaviolin synthase | 2 flaviolin + H+ + NADPH + O2 → 3,8'-biflaviolin + 2 H2O + NADP+ | cytoplasm | 1.14.21.7 | SCO6998 or SCO1207 | -
flaviolin monooxygenase | flaviolin + H+ + NADH + O2 → H2O + mompain + NAD+ | cytoplasm | - | SCO1208 | -